Aminobenzoate degradation in Rickettsia prowazekii str. GvV257
Subsystem of Path2Models BMID000000141746, a genome-scale metabolic model of Rickettsia prowazekii str. GvV257. It holds 1 reaction and 1 gene.
The model assigns no subsystems; reactions are grouped by the KEGG pathway of their KEGG reaction, so a group may be only a fragment of its pathway. Arrows are two-way because the pipeline did not curate directions.

1. (S)-3-Hydroxybutanoyl-CoA hydro-lyase, EC 4.2.1.-, 4.2.1.116, 4.2.1.17, 4.2.1.55
   H2O + crotonoyl-CoA(4-) <=> (S)-3-hydroxybutanoyl-CoA(4-)  (intracellular)
   Genes: MA5_04045
   KEGG R03026